One subsystem of 1944646.3 (emmamglass/ProbioticsAndWomensHealth), a genome-scale metabolic model of Phoenicibacter congonensis: 57 reactions and 53 genes.
The model file names no subsystems; reactions are grouped by the subsystem or pathway that their identifiers have in BiGG, VMH, KEGG or MetaCyc, so a group may be only a fragment of its pathway.
Identifiers like ccu:Ccur_09780 are KEGG genes, often of other species, which seem to stand in for this genome's matching genes.

1. Atp:Damp Phosphotransferase, EC 2.7.4.11, 2.7.4.3
   dAMP + ATP + H+ <-> ADP + dADP  (cytosol)
   Genes: ccu:Ccur_09780

2. 2'-Deoxyadenosine 5'-diphosphate:oxidized-thioredoxin, EC 1.17.4.1
   ADP + trdrd <-> H2O + dADP + trdox  (cytosol)
   Genes: sox:TM7x_00225 or tah:SU86_005385

3. 2'-Deoxyguanosine 5'-diphosphate:oxidized-thioredoxin, EC 1.17.4.1
   GDP + trdrd <-> dGDP + H2O + trdox  (cytosol)
   Genes: sox:TM7x_00225 or tah:SU86_005385

4. Dgmp Phosphotransferase, EC 2.7.4.12, 2.7.4.8
   ATP + H+ + dGMP <-> ADP + dGDP  (cytosol)
   Genes: aeq:AEQU_1095 or pvn:A7sIIA15_03470

5. Adenylokinase, EC 2.7.4.3
   ATP + AMP + H+ <-> 2 ADP  (cytosol)
   Genes: ccu:Ccur_09780

6. Guanine Deaminase, EC 3.5.4.3
   H2O + Guanine + H+ -> NH3 + XAN  (cytosol)
   Genes: tsl:A3L11_00340

7. Xmp:Pyrophosphate Phosphoribosyltransferase, EC 2.4.2.22, 2.4.2.8
   PRPP + XAN -> PPi + H+ + XMP  (cytosol)
   Genes: ele:Elen_2897

8. IMP dehydrogenase, EC 1.1.1.205
   IMP + H2O + NAD <-> XMP + NADH + H+  (cytosol)
   Genes: tpie:A7C91_05305 or cau:Caur_0616 or ppac:PAP_00535 or aeq:AEQU_1873

9. Xanthosine 5'-Phosphate Phosphohydrolase, EC 3.1.3.5
   H2O + XMP -> Phosphate + Xanthosine  (cytosol)
   Genes: gpa:GPA_27650 or bana:BARAN1_0251

10. Gmp Synthetase, EC 6.3.4.1, 6.3.5.2
   ATP + NH3 + XMP -> PPi + AMP + 3 H+ + GMP  (cytosol)
   Genes: caer:CSV91_09760

11. Guanylate Kinase, EC 2.7.4.8
   ATP + H+ + GMP <-> ADP + GDP  (cytosol)
   Genes: aeq:AEQU_1095 or pvn:A7sIIA15_03470

12. 5'-AMP nucleotidase, EC 3.1.3.5
   H2O + GMP <-> Phosphate + Guanosine  (cytosol)
   Genes: gpa:GPA_27650 or bana:BARAN1_0251

13. GMP synthase, EC 6.3.5.2
   H2O + ATP + L-Glutamine + XMP -> PPi + AMP + L-Glutamate + 3 H+ + GMP  (cytosol)
   Genes: caer:CSV91_09760

14. Xanthosine:Orthophosphate Ribosyltransferase, EC 2.4.2.-, 2.4.2.1
   XAN + Ribose 1-phosphate -> Xanthosine + Phosphate  (cytosol)
   Genes: apv:Apar_0977

15. Sulfate Adenylyltransferase, EC 2.7.7.4
   APS + PPi -> Sulfate + ATP  (cytosol)
   Genes: aar:Acear_2132 or ahu:A6A40_03165 or zdf:AN401_07570 or rpe:RPE_1761 or aasc:A4S02_03770 or pmob:HG718_01310 or pjd:Pjdr2_4239

16. Adenylylsulfate Kinase, EC 2.7.1.25
   ATP + APS <-> 3-phosphoadenylylsulfate + ADP + H+  (cytosol)
   Genes: aar:Acear_2132 or ahu:A6A40_03165 or zdf:AN401_07570 or rpe:RPE_1761 or aasc:A4S02_03770 or pmob:HG718_01310 or pjd:Pjdr2_4239

17. 2'-Deoxyinosine-5'-triphosphate pyrophosphohydrolase, EC 3.6.1.-, 3.6.1.19
   dITP + H2O -> dIMP + PPi + 2 H+  (cytosol)
   Genes: ddt:AAY81_04320

18. XTP pyrophosphohydrolase, EC 3.6.1.-, 3.6.1.19, 3.6.1.66
   XTP + H2O -> PPi + 2 H+ + XMP  (cytosol)
   Genes: ddt:AAY81_04320

19. GTP diphosphohydrolase (diphosphate-forming), EC 3.6.1.19, 3.6.1.8
   GTP + H2O -> GMP + PPi + 2 H+  (cytosol)
   Genes: ddt:AAY81_04320

20. 2'-Deoxyguanosine 5'-triphosphate diphosphohydrolase, EC 3.6.1.-, 3.6.1.19
   dGTP + H2O -> dGMP + PPi + 2 H+  (cytosol)
   Genes: ddt:AAY81_04320

21. 2'-Deoxyguanosine 5'-monophosphate phosphohydrolase, EC 3.1.3.5
   H2O + dGMP -> Phosphate + Deoxyguanosine  (cytosol)
   Genes: gpa:GPA_27650 or bana:BARAN1_0251

22. dGTP triphosphohydrolase, EC 3.1.5.1
   H2O + dGTP <-> Deoxyguanosine + H+ + Triphosphate  (cytosol)
   Genes: eyy:EGYY_13210

23. Inosine 5'-triphosphate pyrophosphohydrolase, EC 3.6.1.-, 3.6.1.19, 3.6.1.8
   ITP + H2O -> PPi + 2 H+ + IMP  (cytosol)
   Genes: ddt:AAY81_04320

24. 5'-AMP nucleotidase, EC 3.1.3.5, 3.1.3.99
   H2O + IMP <-> Phosphate + Inosine  (cytosol)
   Genes: gpa:GPA_27650 or bana:BARAN1_0251

25. ADENYLOSUCCINATE-SYNTHASE-RXN, EC 6.3.4.4
   GTP + L-Aspartate + IMP -> Phosphate + GDP + 2 H+ + Adenylosuccinate  (cytosol)
   Genes: aeq:AEQU_0023

26. 6-N-(1,2-dicarboxyethyl)AMP AMP-lyase, EC 4.3.2.2
   Adenylosuccinate <-> AMP + Fumarate  (cytosol)
   Genes: fpr:FP2_01550

27. 6-N-(1,2-Dicarboxyethyl)Amp Amp-Lyase, EC 4.3.2.2
   SAICAR <-> Fumarate + AICAR  (cytosol)
   Genes: fpr:FP2_01550

28. 10-Formyltetrahydrofolate:5'-phosphoribosyl-5-amino-4-, EC 2.1.2.3
   10-Formyltetrahydrofolate + AICAR <-> FAICAR + Tetrahydrofolate  (cytosol)
   Genes: fpra:CG447_03715

29. Phosphoribosylglycinamide Formyltransferase, EC 2.1.2.2
   10-Formyltetrahydrofolate + GAR <-> H+ + Tetrahydrofolate + N-Formyl-GAR  (cytosol)
   Genes: ruj:E5Z56_10070

30. Phosphoribosylformylglycinamidine Synthase, EC 6.3.5.3
   N-Formyl-GAR + H2O + ATP + L-Glutamine -> 5'-Phosphoribosylformylglycinamidine + ADP + Phosphate + L-Glutamate + H+  (cytosol)
   Genes: bla:BLA_1140

31. Phosphoribosylformylglycinamidine Cyclo-Ligase, EC 6.3.3.1
   ATP + 5'-Phosphoribosylformylglycinamidine <-> AIR + ADP + Phosphate + H+  (cytosol)
   Genes: rus:RBI_II00079

32. IMP 1,2-hydrolase (decyclizing), EC 2.1.2.3, 3.5.4.10
   FAICAR -> H2O + IMP  (cytosol)
   Genes: fpra:CG447_03715 or bprs:CK3_28020

33. Diphosphate 5-Phospho-Alpha-D-Ribosyltransferase, EC 2.4.2.22, 2.4.2.7, 2.4.2.8
   PRPP + Guanine -> PPi + H+ + GMP  (cytosol)
   Genes: syf:Synpcc7942_2454 or ele:Elen_2897 or mdv:C5Q96_04895

34. 1-(5'-Phosphoribosyl)-5-Amino-4-Imidazolecarboxamide:Pyrophosphate Phosphoribosyltransferase, EC 2.4.2.7
   5-Amino-4-imidazolecarboxyamide + PRPP -> AICAR + PPi + H+  (cytosol)
   Genes: syf:Synpcc7942_2454 or mdv:C5Q96_04895

35. Hypoxanthine Phosphoribosyltransferase, EC 2.4.2.8
   HYXN + PRPP -> PPi + H+ + IMP  (cytosol)
   Genes: ele:Elen_2897

36. Adenylate Cyclase, Nucleus, EC 4.6.1.1
   ATP -> cAMP + PPi + H+  (cytosol)
   Genes: slw:BRW62_04010 or mtun:MTUNDRAET4_3141 or aba:Acid345_2395 or lfs:HFV01_24045 or len:LEP3755_10520 or pser:ABRG53_f005 or dsl:Dacsa_1495 or fri:FraEuI1c_6737

37. Guanylate Cyclase, Nucleus, EC 4.6.1.1, 4.6.1.2
   GTP -> cGMP + PPi + H+  (cytosol)
   Genes: slw:BRW62_04010 or mtun:MTUNDRAET4_3141 or aba:Acid345_2395 or lfs:HFV01_24045 or len:LEP3755_10520 or pser:ABRG53_f005 or dsl:Dacsa_1495 or fri:FraEuI1c_6737

38. Deoxyguanosine:orthophosphate ribosyltransferase, EC 2.4.2.1, 2.4.2.4
   deoxyribose-1-phosphate + Guanine -> Deoxyguanosine + Phosphate  (cytosol)
   Genes: apv:Apar_0977

39. Deoxyinosine:orthophosphate ribosyltransferase, EC 2.4.2.1, 2.4.2.4
   HYXN + deoxyribose-1-phosphate -> Deoxyinosine + Phosphate  (cytosol)
   Genes: apv:Apar_0977

40. 3.6.4.9-RXN, EC 3.6.1.15, 3.6.1.3, 3.6.1.5
   H2O + ATP -> ADP + Phosphate + H+  (cytosol)
   Genes: aeq:AEQU_1538 or dvl:Dvul_0060 or cdx:CDES_02145 or wwe:P147_WWE3C01G0337

41. ATP:carbamate phosphotransferase, EC 2.7.2.2
   ADP + 2 H+ + Carbamoylphosphate -> ATP + CO2 + NH3  (cytosol)
   Genes: eyy:EGYY_08470

42. Glutamine Ribosylpyrophosphate 5-Phosphate Amidotransferase, EC 2.4.2.14
   H2O + L-Glutamine + PRPP -> PPi + L-Glutamate + H+ + 5-Phosphoribosylamine  (cytosol)
   Genes: fpr:FP2_01470

43. Phosphoribosylglycinamide Synthetase, EC 6.3.4.13
   5-Phosphoribosylamine + ATP + Glycine -> GAR + ADP + Phosphate + H+  (cytosol)
   Genes: fpa:FPR_26000

44. Phosphoribosylaminoimidazole-Succinocarboxamide Synthetase, EC 6.3.2.6
   5'-Phosphoribosyl-4-carboxy-5-aminoimidazole + ATP + L-Aspartate -> ADP + Phosphate + 2 H+ + SAICAR  (cytosol)
   Genes: ral:Rumal_0258

45. 5'-Nucleotidase, EC 3.1.3.5
   H2O + AMP -> Phosphate + Adenosine  (cytosol)
   Genes: gpa:GPA_27650 or bana:BARAN1_0251

46. Purine Nucleoside Phosphorylase, EC 2.4.2.1
   Adenosine + Phosphate <-> Adenine + Ribose 1-phosphate  (cytosol)
   Genes: apv:Apar_0977

47. ADENPRIBOSYLTRAN-RXN, EC 2.4.2.7, 2.4.2.8
   Adenine + PRPP -> PPi + AMP + H+  (cytosol)
   Genes: syf:Synpcc7942_2454 or ele:Elen_2897 or mdv:C5Q96_04895

48. Deoxyadenosine:orthophosphate ribosyltransferase, EC 2.4.2.1
   Adenine + deoxyribose-1-phosphate -> Deoxyadenosine + Phosphate  (cytosol)
   Genes: apv:Apar_0977

49. Inosine:Phosphate Alpha-D-Ribosyltransferase, EC 2.4.2.1, 2.4.2.15
   HYXN + Ribose 1-phosphate -> Inosine + Phosphate  (cytosol)
   Genes: apv:Apar_0977

50. Purine Nucleoside Phosphorylase, EC 2.4.2.1, 2.4.2.15
   Guanine + Ribose 1-phosphate -> Guanosine + Phosphate  (cytosol)
   Genes: apv:Apar_0977

51. 2'-Deoxyadenosine 5'-monophosphate phosphohydrolase, EC 3.1.3.5
   H2O + dAMP -> Phosphate + Deoxyadenosine  (cytosol)
   Genes: gpa:GPA_27650 or bana:BARAN1_0251

52. Gtp Diphosphokinase, EC 2.7.6.5
   ATP + GTP <-> AMP + 2 H+ + Guanosine 5'-triphosphate,3'-diphosphate  (cytosol)
   Genes: aeq:AEQU_1524

53. Guanosine-5'-Triphosphate,3'-Diphosphate Pyrophosphatase, EC 3.6.1.11, 3.6.1.40
   Guanosine 5'-triphosphate,3'-diphosphate + H2O -> Phosphate + Guanosine 3',5'-bis(diphosphate) + H+  (cytosol)
   Genes: ele:Elen_0720

54. Guanosine-3',5'-bis(diphosphate) 3'-pyrophosphohydrolase, EC 3.1.7.2
   H2O + Guanosine 3',5'-bis(diphosphate) -> PPi + GDP  (cytosol)
   Genes: aeq:AEQU_1524

55. APS:ATP adenylyltransferase, EC 2.7.7.53
   ATP + APS -> AppppA + Sulfate + H+  (cytosol)
   Genes: cef:CE0265

56. ADP:ATP adenylyltransferase, EC 2.7.7.53
   ATP + ADP -> Phosphate + H+ + AppppA  (cytosol)
   Genes: cef:CE0265

57. 5-carboxyamino-1-(5-phospho-D-ribosyl)imidazole carboxymutase, EC 5.4.99.18
   5'-Phosphoribosyl-4-carboxy-5-aminoimidazole -> 5-phosphoribosyl-5-carboxyaminoimidazole + H+  (cytosol)
   Genes: fpr:FP2_01460

Genes: ccu:Ccur_09780, tsl:A3L11_00340, tpie:A7C91_05305, cau:Caur_0616, ppac:PAP_00535, aeq:AEQU_1873, ele:Elen_0720, aar:Acear_2132, ahu:A6A40_03165, zdf:AN401_07570, rpe:RPE_1761, aasc:A4S02_03770, pmob:HG718_01310, pjd:Pjdr2_4239, ddt:AAY81_04320, syf:Synpcc7942_2454, ele:Elen_2897, mdv:C5Q96_04895, fpr:FP2_01550, slw:BRW62_04010, mtun:MTUNDRAET4_3141, aba:Acid345_2395, lfs:HFV01_24045, len:LEP3755_10520, pser:ABRG53_f005, dsl:Dacsa_1495, fri:FraEuI1c_6737, fpra:CG447_03715, bprs:CK3_28020, apv:Apar_0977, aeq:AEQU_1538, dvl:Dvul_0060, cdx:CDES_02145, wwe:P147_WWE3C01G0337, sox:TM7x_00225, tah:SU86_005385, eyy:EGYY_08470, bla:BLA_1140, aeq:AEQU_1095, pvn:A7sIIA15_03470, fpa:FPR_26000, eyy:EGYY_13210, ruj:E5Z56_10070, fpr:FP2_01470, ral:Rumal_0258, rus:RBI_II00079, gpa:GPA_27650, bana:BARAN1_0251, caer:CSV91_09760, aeq:AEQU_1524, aeq:AEQU_0023, cef:CE0265, fpr:FP2_01460

Subsystem: Purine metabolism